NAD salvage pathway III (to nicotinamide riboside) in an organism or community that the file does not name
Subsystem of BU (cumbof/muODE), a genome-scale metabolic model of an organism or community that the file does not name. It holds 18 reactions and 6 genes.

- H2O + NAD -> 2 H+ + AMP + Nicotinamide ribonucleotide in the cytosol. NAD+ phosphohydrolase (EC 3.6.1.23, 3.6.1.9), encoded by CP102263_1_1988 or CP102263_1_603.
- H2O + Nicotinamide ribonucleotide -> Phosphate + N-Ribosylnicotinamide in the cytosol. Nicotinamide ribonucleotide phosphohydrolase (EC 3.1.3.5), encoded by CP102263_1_1526.
- H2O + NADP -> Phosphate + NAD in the cytosol. NADP+ 2'-phosphohydrolase (EC 3.1.3.2, 3.1.3.1), encoded by CP102263_1_1892 or CP102263_1_504 or CP102263_1_821.
- H2O + AMP -> Phosphate + Adenosine in the cytosol. Adenosine 5'-monophosphate phosphohydrolase (EC 3.1.3.5), encoded by CP102263_1_1526.
- H2O + CMP -> Phosphate + Cytidine in the cytosol. Cytidine-5'-monophosphate phosphohydrolase (EC 3.1.3.5), encoded by CP102263_1_1526.
- H2O + UMP -> Phosphate + Uridine in the cytosol. Uridine 5'-monophosphate phosphohydrolase (EC 3.1.3.5), encoded by CP102263_1_1526.
- H2O + IMP -> Phosphate + Inosine in the cytosol. Inosine 5'-monophosphate phosphohydrolase (EC 3.1.3.5), encoded by CP102263_1_1526.
- H2O + GMP -> Phosphate + Guanosine in the cytosol. Guanosine 5'-monophosphate phosphohydrolase (EC 3.1.3.5), encoded by CP102263_1_1526.
- H2O + dTMP -> Phosphate + Thymidine in the cytosol. Thymidylate 5'-phosphohydrolase (EC 3.1.3.5), encoded by CP102263_1_1526.
- H2O + dCMP -> Phosphate + Deoxycytidine in the cytosol. 2'-Deoxycytidine 5'-monophosphate phosphohydrolase (EC 3.1.3.5), encoded by CP102263_1_1526.
- H2O + dGMP -> Phosphate + Deoxyguanosine in the cytosol. 2'-Deoxyguanosine 5'-monophosphate phosphohydrolase (EC 3.1.3.5), encoded by CP102263_1_1526.
- H2O + dAMP -> Phosphate + Deoxyadenosine in the cytosol. 2'-Deoxyadenosine 5'-monophosphate phosphohydrolase (EC 3.1.3.5), encoded by CP102263_1_1526.
- H2O + dUMP -> Phosphate + Deoxyuridine in the cytosol. 2'-Deoxyuridine 5'-monophosphate phosphohydrolase (EC 3.1.3.5), encoded by CP102263_1_1526.
- H2O + XMP -> Phosphate + Xanthosine in the cytosol. Xanthosine 5'-phosphate phosphohydrolase (EC 3.1.3.5), encoded by CP102263_1_1526.
- H2O + Deamido-NAD -> 2 H+ + AMP + Nicotinate ribonucleotide in the cytosol. Deamino-NAD+ nucleotidohydrolase (EC 3.6.1.23, 3.6.1.9), encoded by CP102263_1_1988 or CP102263_1_603.
- H2O + Nicotinate ribonucleotide -> Phosphate + Nicotinate D-ribonucleoside in the cytosol. Nicotinate D-ribonucleotide phosphohydrolase (EC 3.1.3.5), encoded by CP102263_1_1526.
- H2O + 5'-Ribonucleotide -> H+ + Phosphate + Ribonucleoside in the cytosol. 5'-ribonucleotide phosphohydrolase (EC 3.1.3.5), encoded by CP102263_1_1526.
- H2O + dIMP -> Phosphate + Deoxyinosine in the cytosol. 5'-nucleotidase (dIMP) (EC 3.1.3.5), encoded by CP102263_1_1526.

Genes: CP102263_1_1988, CP102263_1_603, CP102263_1_1892, CP102263_1_504, CP102263_1_821, CP102263_1_1526